Fatty acid elongation in an organism or community that the file does not name
Subsystem of BbovisT2Bo (maureencarey/paradigm), a genome-scale metabolic model of an organism or community that the file does not name. It holds 7 reactions and 2 genes.
The model file names no subsystems; reactions are grouped by the subsystem or pathway that their identifiers have in BiGG, VMH, KEGG or MetaCyc, so a group may be only a fragment of its pathway.

reaction | equation | compartment | EC | gene rule | PMID
B-ketoacyl synthetase (palmitate, n-C16:0) | Acetyl-CoA + 20 H+ + 7 Malonyl CoA C24H33N7O19P3S + 14 NADPH -> 7 CO2 + 8 CoA + 6 H2O + Hexadecanoate (n-C16:0) + 14 NADP+ | cytosol | 2.3.1.41, 2.3.1.85 | BBOV_III007020-t26_1-p1 | -
Fatty acyl CoA synthase  n C80CoA   lumped reaction | Acetyl-CoA + 9 H+ + 3 Malonyl CoA C24H33N7O19P3S + 6 NADPH -> 3 CO2 + 3 CoA + 3 H2O + 6 NADP+ + Octanoyl-CoA (n-C8:0CoA) | cytosol | 2.3.1.86 | BBOV_IV000490-t26_1-p1 | -
Fatty acyl CoA synthase  n C100CoA | 3 H+ + Malonyl CoA C24H33N7O19P3S + 2 NADPH + Octanoyl-CoA (n-C8:0CoA) -> CO2 + CoA + Decanoyl-CoA (n-C10:0CoA) + H2O + 2 NADP+ | cytosol | 2.3.1.86 | BBOV_IV000490-t26_1-p1 | -
Fatty acyl CoA synthase  n C120CoA | Decanoyl-CoA (n-C10:0CoA) + 3 H+ + Malonyl CoA C24H33N7O19P3S + 2 NADPH -> CO2 + CoA + Dodecanoyl-CoA (n-C12:0CoA) + H2O + 2 NADP+ | cytosol | 2.3.1.86 | BBOV_IV000490-t26_1-p1 | -
Fatty acyl CoA synthase  n C140CoA | Dodecanoyl-CoA (n-C12:0CoA) + 3 H+ + Malonyl CoA C24H33N7O19P3S + 2 NADPH -> CO2 + CoA + H2O + 2 NADP+ + Tetradecanoyl-CoA (n-C14:0CoA) | cytosol | 2.3.1.86 | BBOV_IV000490-t26_1-p1 | -
Fatty acyl CoA synthase  n C160CoA | 3 H+ + Malonyl CoA C24H33N7O19P3S + 2 NADPH + Tetradecanoyl-CoA (n-C14:0CoA) -> CO2 + CoA + H2O + 2 NADP+ + Palmitoyl-CoA (n-C16:0CoA) | cytosol | 2.3.1.86 | BBOV_IV000490-t26_1-p1 | -
Fatty acyl CoA synthase  n C180CoA | 3 H+ + Malonyl CoA C24H33N7O19P3S + 2 NADPH + Palmitoyl-CoA (n-C16:0CoA) -> CO2 + CoA + H2O + 2 NADP+ + Stearoyl-CoA (n-C18:0CoA) | cytosol | 2.3.1.86 | BBOV_IV000490-t26_1-p1 | -